A KEGG organism pathway
Organism: Lachnospiraceae bacterium oral taxon 500 (Prokaryotes > Bacteria > Clostridia > unclassified Lachnospiraceae)
Derived from the reference map by orthology, which does not show that the pathway is active here.

[Genes]
* C3V36_02285: PolC-type DNA polymerase III [K03763; EC 2.7.7.7]
* C3V36_12485: DNA polymerase III subunit gamma/tau [K02343; EC 2.7.7.7]
* holB (C3V36_14330): DNA polymerase III subunit delta' [K02341; EC 2.7.7.7]
* holA (C3V36_11915): DNA polymerase III subunit delta [K02340; EC 2.7.7.7]
* dnaN (C3V36_04925): DNA polymerase III subunit beta [K02338; EC 2.7.7.7]
* C3V36_11195: DNA helicase [K02314; EC 5.6.2.3]
* C3V36_02880: replicative DNA helicase [K02314; EC 5.6.2.3]
* C3V36_09110: DNA primase [K02316; EC 2.7.7.101]
* C3V36_11165: DNA primase [K02316; EC 2.7.7.101]
* C3V36_05470: single-stranded DNA-binding protein [K03111]
* C3V36_07705: single-stranded DNA-binding protein [K03111]
* C3V36_02700: ribonuclease HI [K03469; EC 3.1.26.4]
* C3V36_10025: ribonuclease HII [K03470; EC 3.1.26.4]
* C3V36_11525: DNA ligase (NAD(+)) LigA [K01972; EC 6.5.1.2]

This pathway is DNA replication - Lachnospiraceae bacterium oral taxon 500.
KEGG pathway lbw03030
Class: Genetic Information Processing > Replication and repair
